Oxidative Phosphorylation in an organism or community that the file does not name
Subsystem of SRR9206028.asm1 (Gibbons-Lab/2021_microbiome_course_data), a genome-scale metabolic model of an organism or community that the file does not name. It holds 27 reactions and 38 genes.
The model file names no subsystems; reactions are grouped by the subsystem or pathway that their identifiers have in BiGG, VMH, KEGG or MetaCyc, so a group may be only a fragment of its pathway.

1. ATP synthase (four protons for one ATP) (periplasm), EC 3.6.3.14
   ADP [cytosol] + 4 H+ [periplasm] + Phosphate [cytosol] <-> ATP [cytosol] + H2O [cytosol] + 3 H+ [cytosol]
   Genes: (k141_105_44 and k141_105_45) or (k141_105_45 and k141_105_52) or (k141_105_45 and k141_105_49 and k141_105_52) or (k141_105_45 and k141_105_47 and k141_105_49 and k141_105_52)

2. Calcium transport via ABC system, EC 3.6.3.8
   ATP [cytosol] + Calcium [extracellular space] + H2O [cytosol] -> ADP [cytosol] + Calcium [cytosol] + H+ [cytosol] + Phosphate [cytosol]
   Genes: k141_18_67

3. Cytochrome oxidase bd (ubiquinol-8: 2 protons)
   2 H+ [cytosol] + 0.5 O2 [cytosol] + Ubiquinol-8 [cytosol] -> H2O [cytosol] + 2 H+ [extracellular space] + Ubiquinone-8 [cytosol]
   Genes: k141_102_336

4. Cytochrome oxidase bd (ubiquinol-8: 2 protons) (periplasm)
   2 H+ [cytosol] + 0.5 O2 [cytosol] + Ubiquinol-8 [cytosol] -> H2O [cytosol] + 2 H+ [periplasm] + Ubiquinone-8 [cytosol]
   Genes: k141_102_336

5. Glycerol-3-phosphate dehydrogenase (ubiquinone-8)
   Glycerol 3-phosphate + Ubiquinone-8 -> Dihydroxyacetone phosphate + Ubiquinol-8  (cytosol)
   Genes: k141_115_317

6. Hydrogenase (ubiquinone-8: 2 protons) (periplasm)
   Hydrogen [cytosol] + 2 H+ [cytosol] + Ubiquinone-8 [cytosol] -> 2 H+ [periplasm] + Ubiquinol-8 [cytosol]
   Genes: k141_66_84

7. L-Lactate dehydrogenase (ubiquinone), EC 1.1.2.3
   L-Lactate + Ubiquinone-8 -> Pyruvate + Ubiquinol-8  (cytosol)
   Genes: k141_95_85

8. Pyruvate oxidase
   H2O + Pyruvate + Ubiquinone-8 -> Acetate + CO2 + Ubiquinol-8  (cytosol)
   Genes: k141_107_13

9. NADH dehydrogenase (ubiquinone-8 & 3 protons) (periplasm), EC 1.6.5.3
   4 H+ [cytosol] + Nicotinamide adenine dinucleotide - reduced [cytosol] + Ubiquinone-8 [cytosol] -> 3 H+ [periplasm] + Nicotinamide adenine dinucleotide [cytosol] + Ubiquinol-8 [cytosol]
   Genes: (k141_66_83 and k141_66_84 and k141_66_85 and k141_66_86 and k141_66_88 and k141_66_90 and k141_84_35) or (k141_66_83 and k141_66_84 and k141_66_85 and k141_66_86 and k141_66_88 and k141_66_90 and k141_66_92 and k141_84_35) or (k141_66_83 and k141_66_84 and k141_66_85 and k141_66_88 and k141_66_89 and k141_66_90 and k141_66_92 and k141_84_33 and k141_84_35)

10. NADH dehydrogenase (ubiquinone-8 )
   H+ + Nicotinamide adenine dinucleotide - reduced + Ubiquinone-8 -> Nicotinamide adenine dinucleotide + Ubiquinol-8  (cytosol)
   Genes: k141_27_52 or k141_66_92 or (k141_66_84 and k141_66_85 and k141_66_86 and k141_66_88 and k141_66_90 and k141_66_91 and k141_84_33 and k141_84_35)

11. NAD transhydrogenase, EC 1.6.1.1, 1.6.1.2, 1.6.1.3
   Nicotinamide adenine dinucleotide + Nicotinamide adenine dinucleotide phosphate - reduced -> Nicotinamide adenine dinucleotide - reduced + Nicotinamide adenine dinucleotide phosphate  (cytosol)
   Genes: k141_27_57 or k141_32_20 or k141_95_96

12. Nitrite Reductase (NADH), EC 1.7.1.15, 1.7.1.4
   5 H+ + 3 Nicotinamide adenine dinucleotide - reduced + Nitrite -> 2 H2O + 3 Nicotinamide adenine dinucleotide + Ammonium  (cytosol)
   Genes: k141_18_28

13. Polyphosphate kinase
   ATP + Phosphate -> ADP + Diphosphate  (cytosol)
   Genes: k141_48_5 or k141_55_164 or k141_58_97

14. Polyphosphate kinase
   ATP + Diphosphate -> ADP + Inorganic triphosphate  (cytosol)
   Genes: k141_48_5 or k141_55_164 or k141_58_97

15. Succinate dehyrdogenase
   Flavin adenine dinucleotide reduced + Ubiquinone-8 -> Flavin adenine dinucleotide oxidized + Ubiquinol-8  (cytosol)
   Genes: k141_107_25

16. Succinate dehydrogenase (irreversible)
   Ubiquinone-8 + Succinate -> Fumarate + Ubiquinol-8  (cytosol)
   Genes: k141_98_89 or (k141_18_177 and k141_98_89)

17. NAD(P) transhydrogenase (periplasm), EC 1.6.1.1
   2 H+ [periplasm] + Nicotinamide adenine dinucleotide - reduced [cytosol] + Nicotinamide adenine dinucleotide phosphate [cytosol] -> 2 H+ [cytosol] + Nicotinamide adenine dinucleotide [cytosol] + Nicotinamide adenine dinucleotide phosphate - reduced [cytosol]
   Genes: k141_32_20

18. Thioredoxin reductase (NADPH), EC 1.6.4.5, 1.8.1.9
   H+ + Nicotinamide adenine dinucleotide phosphate - reduced + Oxidized thioredoxin -> Nicotinamide adenine dinucleotide phosphate + Reduced thioredoxin  (cytosol)
   Genes: k141_110_120 or k141_18_345 or k141_58_10 or k141_60_47 or k141_81_14 or (k141_110_120 and k141_81_14) or (k141_60_47 and k141_81_14)

19. Cytochrome oxidase bd (menaquinol-8: 2 protons) (periplasm)
   2 H+ [cytosol] + Menaquinol 8 [cytosol] + 0.5 O2 [cytosol] -> H2O [cytosol] + 2 H+ [periplasm] + Menaquinone 8 [cytosol]
   Genes: k141_102_336 or (k141_102_336 and k141_120_82)

20. Glycerol-3-phosphate dehydrogenase (menaquinone-8)
   Glycerol 3-phosphate + Menaquinone 8 -> Dihydroxyacetone phosphate + Menaquinol 8  (cytosol)
   Genes: k141_115_317

21. Quinol monooxygenase (menaquinol 8)
   Menaquinol 8 + 2 O2 -> 2 H+ + Menaquinone 8 + 2 Superoxide anion  (cytosol)

22. L-Lactate dehydrogenase (menaquinone), EC 1.1.2.3
   L-Lactate + Menaquinone 8 -> Menaquinol 8 + Pyruvate  (cytosol)
   Genes: k141_95_85

23. NADH dehydrogenase (menaquinone-8 & 0 protons)
   H+ + Menaquinone 8 + Nicotinamide adenine dinucleotide - reduced -> Menaquinol 8 + Nicotinamide adenine dinucleotide  (cytosol)
   Genes: k141_27_52 or (k141_66_84 and k141_66_85 and k141_66_86 and k141_66_88 and k141_66_90 and k141_84_35) or (k141_66_84 and k141_66_85 and k141_66_86 and k141_66_88 and k141_66_90 and k141_66_91 and k141_84_33 and k141_84_35)

24. NADH dehydrogenase (menaquinone-8 & 3 protons) (periplasm), EC 1.6.5.3
   4 H+ [cytosol] + Menaquinone 8 [cytosol] + Nicotinamide adenine dinucleotide - reduced [cytosol] -> 3 H+ [periplasm] + Menaquinol 8 [cytosol] + Nicotinamide adenine dinucleotide [cytosol]
   Genes: (k141_66_83 and k141_66_84 and k141_66_85 and k141_66_86 and k141_66_88 and k141_66_90 and k141_84_35) or (k141_66_83 and k141_66_84 and k141_66_85 and k141_66_86 and k141_66_88 and k141_66_90 and k141_66_92 and k141_84_35)

25. NADH dehydrogenase (demethylmenaquinone-8 & 3 protons) (periplasm), EC 1.6.5.3
   2-Demethylmenaquinone 8 [cytosol] + 4 H+ [cytosol] + Nicotinamide adenine dinucleotide - reduced [cytosol] -> 2-Demethylmenaquinol 8 [cytosol] + 3 H+ [periplasm] + Nicotinamide adenine dinucleotide [cytosol]
   Genes: (k141_66_83 and k141_66_84 and k141_66_85 and k141_66_86 and k141_66_88 and k141_66_90 and k141_84_35) or (k141_66_83 and k141_66_84 and k141_66_85 and k141_66_86 and k141_66_88 and k141_66_90 and k141_66_92 and k141_84_35)

26. Tetrathionate Dehydrogenase Demethylmenaquinol 8 periplasm
   2-Demethylmenaquinol 8 [cytosol] + Tetrathionate [periplasm] -> 2-Demethylmenaquinone 8 [cytosol] + 2 H+ [periplasm] + 2 Thiosulfate [periplasm]

27. NADH dehydrogenase (demethylmenaquinone-8 & 0 protons)
   2-Demethylmenaquinone 8 + H+ + Nicotinamide adenine dinucleotide - reduced -> 2-Demethylmenaquinol 8 + Nicotinamide adenine dinucleotide  (cytosol)
   Genes: k141_27_52 or (k141_66_84 and k141_66_85 and k141_66_86 and k141_66_88 and k141_66_90 and k141_84_35) or (k141_66_84 and k141_66_85 and k141_66_86 and k141_66_88 and k141_66_90 and k141_66_91 and k141_84_33 and k141_84_35)